m9-EX_fru_e:10.0-deletion_CraContext_Model (extrevaro/e-merlin): Glyoxylate Metabolism
Organism: Escherichia coli str. K-12 substr. MG1655
4 reactions and 4 genes.
The model file names no subsystems; reactions are grouped by the subsystem or pathway that their identifiers have in BiGG, VMH, KEGG or MetaCyc, so a group may be only a fragment of its pathway.

reaction | equation | compartment | EC | gene rule | PMID
GLXCL: Glyoxalate carboligase | 2 Glyoxylate + H+ -> 2-Hydroxy-3-oxopropanoate + CO2 | cytosol | 4.1.1.47 | gcl | -
GLYCK: Glycerate kinase | ATP C10H12N5O13P3 + (R)-Glycerate -> 3-Phospho-D-glycerate + ADP C10H12N5O10P2 + H+ | cytosol | 2.7.1.31 | glxK | -
GLYCLTDx: Glycolate dehydrogenase (NAD) | Glyoxylate + H+ + NADH -> Glycolate C2H3O3 + NAD+ | cytosol | 1.1.1.26, 1.1.1.29, 1.1.1.79 | ghrA or ghrB | -
GLYCLTDy: Glycolate dehydrogenase (NADP) | Glyoxylate + H+ + NADPH -> Glycolate C2H3O3 + NADP+ | cytosol | 1.1.1.79 | ghrA or ghrB | -

Genes: gcl, glxK, ghrA, ghrB